Pyrimidine metabolism in Bacillus subtilis subsp. spizizenii (strain ATCC 23059 / NRRL B-14472 / W23)
Subsystem of Path2Models BMID000000141206, a genome-scale metabolic model of Bacillus subtilis subsp. spizizenii (strain ATCC 23059 / NRRL B-14472 / W23). It holds 63 reactions and 48 genes.
The model assigns no subsystems; reactions are grouped by the KEGG pathway of their KEGG reaction, so a group may be only a fragment of its pathway. Arrows are two-way because the pipeline did not curate directions.

- UDP + ADP <-> ATP + UMP(2-) in the intracellular. ATP:UMP phosphotransferase (EC 2.7.4.14, 2.7.4.22, 2.7.4.25, 2.7.4.4), encoded by BSUW23_08505 or BSUW23_11240.
- uracil + 5-phosphoribosyl diphosphate <-> diphosphate(3-) + UMP(2-) in the intracellular. UMP:diphosphate phospho-alpha-D-ribosyltransferase (EC 2.4.2.9), encoded by BSUW23_07965 or BSUW23_18205.
- orotate + 5-phosphoribosyl diphosphate <-> diphosphate(3-) + orotidine 5'-phosphate(3-) in the intracellular. Orotidine-5'-phosphate:diphosphate phospho-alpha-D-ribosyl-transferase (EC 2.4.2.10), encoded by BSUW23_08010.
- H(+) + orotidine 5'-phosphate(3-) <-> CO(2) + UMP(2-) in the intracellular. orotidine-5'-phosphate carboxy-lyase (UMP-forming) (EC 4.1.1.23), encoded by BSUW23_08005.
- H(+) + ADP + UMP(2-) <-> uridine + ATP in the intracellular. ATP:uridine 5'-phosphotransferase (EC 2.7.1.48), encoded by BSUW23_13220.
- 2 H(+) + UDP + UMP(2-) <-> UTP (3-) + uridine in the intracellular. UTP:uridine 5'-phosphotransferase (EC 2.7.1.48), encoded by BSUW23_13220.
- H(+) + uridine + GTP <-> H(+) + GDP(2-) + UMP(2-) in the intracellular. GTP:uridine 5'-phosphotransferase (EC 2.7.1.48), encoded by BSUW23_13220.
- H(+) + cytidine + GTP <-> H(+) + GDP(2-) + CMP in the intracellular. GTP:cytidine 5'-phosphotransferase (EC 2.7.1.-, 2.7.1.48), encoded by BSUW23_13220.
- 2 H(+) + UMP(2-) + IDP <-> uridine + ITP(3-) in the intracellular. ITP:uridine 5'-phosphotransferase (EC 2.7.1.48), encoded by BSUW23_13220.
- 2 H(+) + CMP + IDP <-> cytidine + ITP(3-) in the intracellular. ITP:cytidine 5'-phosphotransferase (EC 2.7.1.48), encoded by BSUW23_13220.
- H(+) + CMP + ADP <-> ATP + cytidine in the intracellular. ATP:cytidine 5'-phosphotransferase (EC 2.7.1.-, 2.7.1.48, 2.7.1.76), encoded by BSUW23_13220.
- 2 H(+) + UDP + CMP <-> UTP (3-) + cytidine in the intracellular. UTP:cytidine 5'-phosphotransferase (EC 2.7.1.48), encoded by BSUW23_13220.
- H(+) + CMP + dADP <-> dATP + cytidine in the intracellular. dATP:cytidine 5'-phosphotransferase (EC 2.7.1.48), encoded by BSUW23_13220.
- 2 H(+) + CMP + dGDP <-> cytidine + dGTP(3-) in the intracellular. dGTP:cytidine 5'-phosphotransferase (EC 2.7.1.48), encoded by BSUW23_13220.
- 2 H(+) + dTDP + CMP <-> cytidine + dTTP(3-) in the intracellular. dTTP:cytidine 5'-phosphotransferase (EC 2.7.1.48), encoded by BSUW23_13220.
- 2 H(+) + CMP + dCDP <-> cytidine + dCTP(3-) in the intracellular. dCTP:cytidine 5'-phosphotransferase (EC 2.7.1.48), encoded by BSUW23_13220.
- 2 H(+) + CMP + dUDP <-> cytidine + dUTP(3-) in the intracellular. dUTP:cytidine 5'-phosphotransferase (EC 2.7.1.48), encoded by BSUW23_13220.
- H(+) + H2O + cytidine <-> NH4(+) + uridine in the intracellular. Cytidine aminohydrolase (EC 3.5.4.5), encoded by BSUW23_12540.
- 2 H(+) + CTP(3-) + ADP + phosphate <-> UTP (3-) + NH4(+) + ATP in the intracellular. UTP:ammonia ligase (ADP-forming) (EC 6.3.4.2), encoded by BSUW23_18350.
- H(+) + H2O + dCMP(2-) <-> NH4(+) + dUMP in the intracellular. dCMP aminohydrolase (EC 3.5.4.12, 3.5.4.14), encoded by BSUW23_12690.
- H2O + dUTP(3-) <-> H(+) + diphosphate(3-) + dUMP in the intracellular. dUTP nucleotidohydrolase (EC 3.6.1.19, 3.6.1.23), encoded by BSUW23_09060 or BSUW23_13755.
- dUDP + ADP <-> dUMP + ATP in the intracellular. ATP:dUMP phosphotransferase (EC 2.7.4.14, 2.7.4.22, 2.7.4.25, 2.7.4.4, 2.7.4.9, 2.7.4.-), encoded by BSUW23_00145.
- H(+) + dUMP + ADP <-> ATP + 2'-deoxyuridine in the intracellular. ATP:deoxyuridine 5'-phosphotransferase (EC 2.7.1.21, 2.7.1.76), encoded by BSUW23_18295.
- H(+) + H2O + 2'-deoxycytidine <-> NH4(+) + 2'-deoxyuridine in the intracellular. Deoxycytidine aminohydrolase (EC 3.5.4.14, 3.5.4.5), encoded by BSUW23_12540.
- 2'-deoxyuridine + phosphate <-> uracil + 2-deoxy-alpha-D-ribose 1-phosphate(2-) in the intracellular. deoxyuridine:orthophosphate 2-deoxy-D-ribosyltransferase (EC 2.4.2.1, 2.4.2.2, 2.4.2.23, 2.4.2.4), encoded by BSUW23_10490 or BSUW23_11535.
- (6R)-5,10-methylenetetrahydrofolate + dUMP <-> dTMP + dihydrofolate(2-) in the intracellular. 5,10-Methylenetetrahydrofolate:dUMP C-methyltransferase (EC 2.1.1.45), encoded by BSUW23_09080 or BSUW23_10675.
- dTDP + ADP <-> dTMP + ATP in the intracellular. ATP:dTMP phosphotransferase (EC 2.7.4.12, 2.7.4.9), encoded by BSUW23_00145.
- H(+) + dTMP + ADP <-> ATP + thymidine in the intracellular. ATP:thymidine 5'-phosphotransferase (EC 2.7.1.21), encoded by BSUW23_18295.
- diphosphate(3-) + A 3'-phosphopolynucleotide <-> UTP (3-) + A 3'-phosphopolynucleotide in the intracellular. UTP:RNA uridylyltransferase (EC 2.7.7.48, 2.7.7.52, 2.7.7.6), encoded by BSUW23_00545 or BSUW23_00550 or BSUW23_00725 or BSUW23_08075 or BSUW23_18355.
- UDP + A 3'-phosphopolynucleotide <-> A 3'-phosphopolynucleotide + phosphate in the intracellular. polyribonucleotide:phosphate uridylyltransferase (EC 2.7.7.8), encoded by BSUW23_08595.
- A 3'-phosphopolynucleotide + CTP(3-) <-> diphosphate(3-) + A 3'-phosphopolynucleotide in the intracellular. CTP:RNA cytidylyltransferase (DNA-directed) (EC 2.7.7.48, 2.7.7.6), encoded by BSUW23_00545 or BSUW23_00550 or BSUW23_00725 or BSUW23_08075 or BSUW23_18355.
- CDP + A 3'-phosphopolynucleotide <-> A 3'-phosphopolynucleotide + phosphate in the intracellular. polyribonucleotide:phosphate cytidylyltransferase (EC 2.7.7.8), encoded by BSUW23_08595.
- diphosphate(3-) + DNA <-> dCTP(3-) + DNA in the intracellular. Deoxycytidine triphosphate:DNA deoxynucleotidyltransferase (DNA-directed) (EC 2.7.7.7), encoded by BSUW23_00015 or BSUW23_00100 or BSUW23_00160 or BSUW23_08540 or BSUW23_12670 or BSUW23_14140 or BSUW23_14210.
- 2 H(+) + dCDP + UMP(2-) <-> uridine + dCTP(3-) in the intracellular. dCTP:uridine 5'-phosphotransferase (EC 2.7.1.48), encoded by BSUW23_13220.
- H(+) + ATP + dCDP <-> dCTP(3-) + ADP in the intracellular. ATP:dCDP phosphotransferase (EC 2.7.4.6), encoded by BSUW23_11150.
- H(+) + dADP + UMP(2-) <-> dATP + uridine in the intracellular. dATP:uridine 5'-phosphotransferase (EC 2.7.1.48), encoded by BSUW23_13220.
- 2 H(+) + dGDP + UMP(2-) <-> uridine + dGTP(3-) in the intracellular. dGTP:uridine 5'-phosphotransferase (EC 2.7.1.48), encoded by BSUW23_13220.
- 2 H(+) + dTDP + UMP(2-) <-> uridine + dTTP(3-) in the intracellular. dTTP:uridine 5'-phosphotransferase (EC 2.7.1.48), encoded by BSUW23_13220.
- diphosphate(3-) + DNA <-> dTTP(3-) + DNA in the intracellular. deoxythymidine triphosphate:DNA deoxynucleotidyltransferase (DNA-directed) (EC 2.7.7.7), encoded by BSUW23_00015 or BSUW23_00100 or BSUW23_00160 or BSUW23_08540 or BSUW23_12670 or BSUW23_14140 or BSUW23_14210.
- H(+) + dTDP + ATP <-> dTTP(3-) + ADP in the intracellular. ATP:dTDP phosphotransferase (EC 2.7.4.6), encoded by BSUW23_11150.
- 2 H(+) + dUDP + UMP(2-) <-> uridine + dUTP(3-) in the intracellular. dUTP:uridine 5'-phosphotransferase (EC 2.7.1.48), encoded by BSUW23_13220.
- H(+) + ATP + dUDP <-> dUTP(3-) + ADP in the intracellular. ATP:dUDP phosphotransferase (EC 2.7.4.6), encoded by BSUW23_11150.
- H(+) + diphosphate(3-) + UMP(2-) <-> UTP (3-) + H2O in the intracellular. Uridine triphosphate pyrophosphohydrolase (EC 3.1.3.31, 3.1.4.1, 3.6.1.19, 3.6.1.23, 3.6.1.8, 3.6.1.9), encoded by BSUW23_13755.
- H(+) + UDP + ATP <-> UTP (3-) + ADP in the intracellular. ATP:UDP phosphotransferase (EC 2.7.4.6), encoded by BSUW23_11150.
- 2 H(+) + CTP(3-) + ADP + L-glutamate + phosphate <-> UTP (3-) + H2O + ATP + L-glutamine zwitterion in the intracellular. UTP:L-glutamine amido-ligase (ADP-forming) (EC 6.3.4.2), encoded by BSUW23_18350.
- H2O + 2 ATP + L-glutamine zwitterion + bicarbonate <-> 2 H(+) + carbamoyl phosphate(2-) + 2 ADP + L-glutamate + phosphate in the intracellular. hydrogen-carbonate:L-glutamine amido-ligase (ADP-forming, carbamate-phosphorylating) (EC 6.3.5.5), encoded by BSUW23_05675 or BSUW23_05680 or BSUW23_07985 or BSUW23_07990.
- H(+) + N-carbamoyl-L-aspartate(2-) + phosphate <-> carbamoyl phosphate(2-) + L-aspartate(1-) in the intracellular. carbamoyl-phosphate:L-aspartate carbamoyltransferase (EC 2.1.3.2), encoded by BSUW23_07975.
- cytidine + phosphate <-> alpha-D-ribose 1-phosphate(2-) + cytosine in the intracellular. Cytidine:orthophosphate alpha-D-ribosyltransferase (EC 2.4.2.2), encoded by BSUW23_19660.
- H2O + cytidine <-> beta-D-ribose + cytosine in the intracellular. Cytidine ribohydrolase (EC 3.2.2.1, 3.2.2.3, 3.2.2.8), encoded by BSUW23_19660.
- orotate + succinate(2-) <-> (S)-dihydroorotate + fumarate(2-) in the intracellular. (S)-dihydroorotate:fumarate oxidoreductase (EC 1.3.98.1), encoded by BSUW23_08000.
- H2O + (S)-dihydroorotate <-> H(+) + N-carbamoyl-L-aspartate(2-) in the intracellular. (S)-dihydroorotate amidohydrolase (EC 3.5.2.3), encoded by BSUW23_07980.
- orotate + a quinol <-> a quinone + (S)-dihydroorotate in the intracellular. (S)-dihydroorotate:quinone oxidoreductase (EC 1.3.5.2), encoded by BSUW23_08000.
- H(+) + NADH(2-) + orotate <-> (S)-dihydroorotate + NAD(+) in the intracellular. (S)-dihydroorotate:NAD+ oxidoreductase (EC 1.3.1.14, 1.3.3.2, 1.3.99.11), encoded by BSUW23_08000.
- H(+) + CDP + ATP <-> CTP(3-) + ADP in the intracellular. ATP:CDP phosphotransferase (EC 2.7.4.3, 2.7.4.6), encoded by BSUW23_11150.
- CDP + ADP <-> ATP + CMP in the intracellular. ATP:CMP phosphotransferase (EC 2.7.4.14, 2.7.4.25, 2.7.4.3), encoded by BSUW23_11240.
- H2O + 2',3'-cyclic UMP <-> H(+) + 3'-UMP in the intracellular. 2',3'-Cyclic UMP 3'-nucleotidohydrolase (EC 3.1.4.16), encoded by BSUW23_03970.
- H2O + 2',3'-cyclic CMP <-> H(+) + 3'-CMP in the intracellular. 2',3'-Cyclic CMP 3'-nucleotidohydrolase (EC 3.1.4.16), encoded by BSUW23_03970.
- thioredoxin + UDP <-> thioredoxin disulfide + H2O + dUDP in the intracellular. 2'-Deoxyuridine 5'-diphosphate:oxidized-thioredoxin 2'-oxidoreductase (EC 1.17.4.1), encoded by BSUW23_08940 or BSUW23_08945.
- H(+) + thioredoxin disulfide + NADPH <-> thioredoxin + NADP(+) in the intracellular. NADPH:oxidized-thioredoxin oxidoreductase (EC 1.6.4.5, 1.8.1.9), encoded by BSUW23_01670 or BSUW23_11270 or BSUW23_15615 or BSUW23_17050.
- thioredoxin + CDP <-> thioredoxin disulfide + H2O + dCDP in the intracellular. 2'-Deoxycytidine diphosphate:oxidized-thioredoxin 2'-oxidoreductase (EC 1.17.4.1), encoded by BSUW23_08940 or BSUW23_08945.
- dCDP + ADP <-> dCMP(2-) + ATP in the intracellular. ATP:dCMP phosphotransferase (EC 2.7.4.14, 2.7.4.25, 2.7.4.-), encoded by BSUW23_11240.
- H(+) + dCMP(2-) + ADP <-> ATP + 2'-deoxycytidine in the intracellular. ATP:deoxycitidine 5'-phosphotransferase (EC 2.7.1.145, 2.7.1.21, 2.7.1.74, 2.7.1.76), encoded by BSUW23_00075.
- H2O + dCDP <-> H(+) + dCMP(2-) + phosphate in the intracellular. dCDP nucleotidohydrolase (EC 3.6.1.12, 3.6.1.15, 3.6.1.19, 3.6.1.6, 3.6.1.9), encoded by BSUW23_11240.

Genes: BSUW23_08940, BSUW23_08945, BSUW23_08505, BSUW23_11240, BSUW23_05675, BSUW23_05680, BSUW23_07985, BSUW23_07990, BSUW23_07975, BSUW23_07980, BSUW23_08000, BSUW23_08010, BSUW23_08595, BSUW23_00545, BSUW23_00550, BSUW23_00725, BSUW23_08075, BSUW23_18355, BSUW23_11150, BSUW23_18350, BSUW23_07965, BSUW23_18205, BSUW23_13220, BSUW23_12540, BSUW23_19660, BSUW23_01670, BSUW23_11270, BSUW23_15615, BSUW23_17050, BSUW23_00015, BSUW23_00100, BSUW23_00160, BSUW23_08540, BSUW23_12670, BSUW23_14140, BSUW23_14210, BSUW23_00075, BSUW23_12690, BSUW23_09060, BSUW23_13755, BSUW23_00145, BSUW23_18295, BSUW23_10490, BSUW23_11535, BSUW23_09080, BSUW23_10675, BSUW23_08005, BSUW23_03970